AGORA2 Citrobacter sp L17: Purine catabolism
Organism: Citrobacter sp L17
10 reactions and 11 genes.

1. 5aizc decarboxylase (5AIZCDC), EC 4.1.1.21
   5-amino-1-(5-phospho-D-ribosyl)imidazole-4-carboxylate + H+ -> 5-amino-1-(5-phospho-D-ribosyl)imidazole + CO2  (cytosol)
   Genes: (B397_RS12050 and B397_RS12045) or B397_RS12045 or B397_RS12050

2. Adenosine Deaminase (ADA), EC 3.5.4.4
   Adenosine + H2O + H+ -> Inosine + Ammonium  (cytosol)
   Genes: B397_RS06835

3. Purine-Nucleoside Phosphorylase (Inosine) (PUNP5), EC 2.4.2.1, 2.4.2.15
   Inosine + phosphate <-> Hypoxanthine + alpha-D-Ribose 1-phosphate  (cytosol)
   Genes: (B397_RS18970 or B397_RS22510) or B397_RS08595

4. Purine-Nucleoside Phosphorylase (Deoxyinosine) (PUNP6), EC 2.4.2.1, 2.4.2.4
   Deoxyinosine + phosphate <-> 2-Deoxy-D-ribose 1-phosphate + Hypoxanthine  (cytosol)
   Genes: (B397_RS18970 or B397_RS22510) or B397_RS08595

5. Purine-Nucleoside Phosphorylase (Deoxyadenosine) (PUNP2), EC 2.4.2.1
   2-deoxyadenosine + phosphate <-> 2-Deoxy-D-ribose 1-phosphate + Adenine  (cytosol)
   Genes: (B397_RS18970 or B397_RS22510) or B397_RS08595

6. Purine-Nucleoside Phosphorylase (Deoxyguanosine) (PUNP4), EC 2.4.2.1, 2.4.2.4
   Deoxyguanosine + phosphate <-> 2-Deoxy-D-ribose 1-phosphate + Guanine  (cytosol)
   Genes: (B397_RS18970 or B397_RS22510) or B397_RS08595

7. Purine-Nucleoside Phosphorylase (Guanosine) (PUNP3), EC 2.4.2.1, 2.4.2.15
   Guanosine + phosphate <-> Guanine + alpha-D-Ribose 1-phosphate  (cytosol)
   Genes: (B397_RS22510 or B397_RS18970) or B397_RS08595

8. adenosine hydrolase (ADNUC), EC 3.2.2.8
   Adenosine + H2O -> Adenine + D-ribose  (cytosol)
   Genes: B397_RS19175

9. 5-Nucleotidase (IMP) (NTD11), EC 3.1.3.5, 3.1.3.99
   H2O + IMP -> Inosine + phosphate  (cytosol)
   Genes: B397_RS12465 or B397_RS11910

10. Xanthine phosphoribosyltransferase, reversible (XPPTr), EC 2.4.2.22, 2.4.2.8
   Diphosphate + Xanthosine 5-phosphate <-> 5-Phospho-alpha-D-ribose 1-diphosphate + Xanthine  (cytosol)
   Genes: B397_RS19650 or B397_RS10885